KBase model GCF_000331995.1: Amino sugar and nucleotide sugar metabolism
Organism: Thermoclostridium stercorarium subsp. stercorarium DSM 8532
12 reactions and 15 genes.
The model file names no subsystems; reactions are grouped by the subsystem or pathway that their identifiers have in BiGG, VMH, KEGG or MetaCyc, so a group may be only a fragment of its pathway.

1. N-Acetyl-D-glucosamine-6-phosphate amidohydrolase, EC 3.5.1.25
   H2O + N-Acetyl-D-glucosamine 6-phosphate <=> Acetate + D-Glucosamine phosphate  (cytosol)
   Genes: CST_RS12870 and CST_RS09340

2. D-glucosamine-6-phosphate aminohydrolase (ketol isomerizing), EC 3.5.99.6
   H2O + D-Glucosamine phosphate => NH3 + D-fructose-6-phosphate  (cytosol)
   Genes: CST_RS09310 and CST_RS12910

3. D-Glucosamine 1-phosphate 1,6-phosphomutase, EC 5.4.2.10
   D-Glucosamine1-phosphate <=> D-Glucosamine phosphate  (cytosol)
   Genes: CST_RS05220

4. UDP-N-acetylmuramate:NADP+ oxidoreductase, EC 1.1.1.158, 1.3.1.98
   NADP + UDP-MurNAc <=> NADPH + H+ + UDP-N-acetylglucosamine enolpyruvate  (cytosol)
   Genes: CST_RS06685

5. Phosphoenolpyruvate:UDP-N-acetyl-D-glucosamine 1-carboxyvinyl-transferase, EC 2.5.1.7
   UDP-N-acetylglucosamine + Phosphoenolpyruvate <=> Phosphate + UDP-N-acetylglucosamine enolpyruvate  (cytosol)
   Genes: CST_RS12935 and CST_RS10190 and CST_RS01735

6. chitobiose N-acetylglucosaminohydrolase, EC 3.2.1.52
   H2O + Chitobiose => 2 N-Acetyl-D-glucosamine  (cytosol)
   Genes: CST_RS06365

7. N-acetyl-D-glucosamine 2-epimerase, EC 2.7.1.59, 5.1.3.8
   N-Acetyl-D-glucosamine <=> N-Acetyl-D-mannosamine  (cytosol)
   Genes: CST_RS06940 and CST_RS12920

8. Acetyl-CoA:D-glucosamine-1-phosphate N-acetyltransferase, EC 2.3.1.157
   Acetyl-CoA + D-Glucosamine1-phosphate => CoA + H+ + N-Acetyl-D-glucosamine1-phosphate  (cytosol)
   Genes: CST_RS11695

9. UTP:N-acetyl-alpha-D-glucosamine-1-phosphate uridylyltransferase, EC 2.7.7.23
   UTP + N-Acetyl-D-glucosamine1-phosphate <=> PPi + UDP-N-acetylglucosamine  (cytosol)
   Genes: CST_RS11695

10. UDP-N-acetyl-D-glucosamine 2-epimerase, EC 3.2.1.183, 5.1.3.14
   H2O + UDP-N-acetylglucosamine => UDP + N-Acetyl-D-mannosamine  (cytosol)
   Genes: CST_RS11965

11. UDP-N-acetyl-D-glucosamine 4-epimerase, EC 5.1.3.2, 5.1.3.7
   UDP-N-acetylglucosamine <=> UDP-N-acetyl-D-galactosamine  (cytosol)
   Genes: CST_RS10700

12. UDP-N-acetyl-D-glucosamine 2-epimerase, EC 5.1.3.14
   UDP-N-acetylglucosamine <=> UDP-N-acetyl-D-mannosamine  (cytosol)
   Genes: CST_RS11965